AGORA2 Staphylococcus aureus M0288: Beta-alanine metabolism
Organism: Staphylococcus aureus M0288
4 reactions and 3 genes.

reaction | equation | compartment | EC | gene rule | PMID
Aminobutyraldehyde Dehydrogenase | 4-Aminobutanal + H2O + NAD+ -> 4-Aminobutanoate + 2 H+ + NADH | cytosol | 1.2.1.-, 1.2.1.19, 1.2.1.3 | B960_RS11585 or B960_RS12485 | -
4-Aminobutyraldehyde:nad[c]+ oxidoreductase | 4-Aminobutanal + H2O + NADP+ <-> 4-Aminobutanoate + 2 H+ + NADPH | cytosol | 1.2.1.3 | B960_RS12485 or B960_RS11585 | -
Aspartate 1-Decarboxylase | L-aspartate + H+ -> beta-alanine + CO2 | cytosol | 4.1.1.11, 4.1.1.15 | 1224927.3.2124.peg | -
Beta-Aminopropion Aldehyde:NAD+ Oxidoreductase | beta-Aminopropion aldehyde + H2O + NAD+ -> beta-alanine + 2 H+ + NADH | cytosol | - | B960_RS12485 or B960_RS11585 | -